One subsystem of 165179.0 (lanl/friendlyNets), a genome-scale metabolic model of Segatella copri: 9 reactions and 5 genes.
The model file names no subsystems; reactions are grouped by the subsystem or pathway that their identifiers have in BiGG, VMH, KEGG or MetaCyc, so a group may be only a fragment of its pathway.

reaction | equation | compartment | EC | gene rule | PMID
rxn41452_c0 | S-Adenosyl-L-methionine + Malonyl-acyl-carrierprotein- → S-Adenosyl-homocysteine + Malonyl-acp-methyl-ester | cytosol | 2.1.1.197 | - | -
3-oxo-glutaryl-[acp] methyl ester synthase | Malonyl-acp-methyl-ester + Malonyl-acyl-carrierprotein- ⇌ CO2 + ACP + 3-Ketoglutaryl-ACP-methyl-ester | cytosol | - | QNT67215.1 | -
3-oxo-glutaryl-[acp] methyl ester reductase | 3-Ketoglutaryl-ACP-methyl-ester + NADPH + H+ ⇌ 3-Hydroxyglutaryl-ACP-methyl-ester + NADP | cytosol | 1.1.1.100 | QNT67652.1 or QNT66168.1 | -
RXN-11477 | 3-Hydroxyglutaryl-ACP-methyl-ester → H2O + Enoylglutaryl-ACP-methyl-esters | cytosol | 4.2.1.59 | QNT66445.1 | -
RXN-11478 | Enoylglutaryl-ACP-methyl-esters + NADPH + H+ ⇌ Glutaryl-ACP-methyl-esters + NADP | cytosol | 1.3.1.10 | QNT67095.1 | -
RXN-11479 | Malonyl-acyl-carrierprotein- + Glutaryl-ACP-methyl-esters → CO2 + ACP + 3-Ketopimeloyl-ACP-methyl-esters | cytosol | 2.3.1.41 | - | -
3-oxo-pimeloyl-[acp] methyl ester reductase | 3-Ketopimeloyl-ACP-methyl-esters + NADPH + H+ ⇌ NADP + 3-hydroxypimeloyl-ACP-methyl-esters | cytosol | 1.1.1.100 | QNT67652.1 or QNT66168.1 | -
RXN-11481 | 3-hydroxypimeloyl-ACP-methyl-esters → H2O + Enoylpimeloyl-ACP-methyl-esters | cytosol | 4.2.1.59 | QNT66445.1 | -
RXN-11482 | Enoylpimeloyl-ACP-methyl-esters + NADPH + H+ ⇌ O-[S-(6-methoxycarbonylhexanoyl)pantetheine-4'-phosphoryl]-L-serine(1-) residue + NADP | cytosol | 1.3.1.10 | QNT67095.1 | -

Subsystem: biotin biosynthesis I